Cell Envelope Biosynthesis in Saccharomyces cerevisiae S288C
Subsystem of imm904_new (hongzhonglu/Unified_Yeast_GEMs_Database), a genome-scale metabolic model of Saccharomyces cerevisiae S288C. It holds 3 reactions and 5 genes.
The model file names no subsystems; reactions are grouped by the subsystem or pathway that their identifiers have in BiGG, VMH, KEGG or MetaCyc, so a group may be only a fragment of its pathway.

- D Fructose 6 phosphate + L Glutamine → D Glucosamine 6 phosphate + L Glutamate in the cytosol. glutamine fructose 6 phosphate transaminase (EC 2.6.1.16), encoded by YMR085W or GFA1 [YKL104C] or YMR084W.
- D Glucosamine 1 phosphate ⇌ D Glucosamine 6 phosphate in the cytosol. phosphoglucosamine mutase (EC 5.4.2.10), encoded by PCM1 [YEL058W].
- H2O + 1D myo Inositol 1 phosphate → myo Inositol + Phosphate in the cytosol. myo inositol 1 phosphatase (EC 3.1.3.25), encoded by INM1 [YHR046C].

Genes: YMR085W, GFA1, YMR084W, INM1, PCM1